Caulo (uditakankananonononono/mega27-02-virtual-cell): Amino acid metabolism: Valine, Leucine and Isoleucine biosynthesis
Organism: an organism or community that the file does not name
3 reactions and 2 genes.
The model file names no subsystems; reactions are grouped by the subsystem or pathway that their identifiers have in BiGG, VMH, KEGG or MetaCyc, so a group may be only a fragment of its pathway.

- 2-(alpha-Hydroxyethyl)thiamine diphosphate + Pyruvate => (S)-2-Acetolactate + Thiamine diphosphate in the cytosol. Acetolactate synthase (step 2), encoded by CCNA_02185.
- (S)-2-Aceto-2-hydroxybutanoate => (R)-3-Hydroxy-3-methyl-2-oxopentanoate in the cytosol. Ketol-acid reductoisomerase, encoded by CCNA_02204.
- (R)-3-Hydroxy-3-methyl-2-oxopentanoate + H+ + NADPH => (R)-2,3-Dihydroxy-3-methylpentanoate + NADP+ in the cytosol. Ketol-acid reductoisomerase, (R)-2,3-Dihydroxy-3-methylpentanoate forming, encoded by CCNA_02204.